Central Metabolism in an organism or community that the file does not name
Subsystem of SRR9275121.asm1 (Gibbons-Lab/2021_microbiome_course_data), a genome-scale metabolic model of an organism or community that the file does not name. It holds 3 reactions and 4 genes.
The model file names no subsystems; reactions are grouped by the subsystem or pathway that their identifiers have in BiGG, VMH, KEGG or MetaCyc, so a group may be only a fragment of its pathway.

1. 1,3-propanediol dehydrogenase (13PPDH), EC 1.1.1.202
   3-Hydroxypropanal + H+ + NADH <=> 1,3-Propanediol + NAD+  (cytosol)
   Genes: k141_31_26
   Rhea 23188, 23189; KEGG R03119; MetaNetX MNXR94691

2. Fumarate reductase / succinate dehydrogenase (irreversible) (periplasmic, membrane potential dissipating) (FRD2rpp)
   2 H+ [periplasm] + Menaquinone 8 [cytosol] + Succinate [cytosol] => Fumarate [cytosol] + 2 H+ [cytosol] + Menaquinol 8 [cytosol]
   Genes: k141_33_74 and k141_33_75
   MetaNetX MNXR99638

3. Pyruvate,phosphate dikinase. (PPDK), EC 2.7.9.1
   ATP + Phosphate + Pyruvate => AMP + H+ + Phosphoenolpyruvate + Diphosphate  (cytosol)
   Genes: k141_51_220
   Rhea 10756, 10757; KEGG R00206; MetaNetX MNXR103107